One subsystem of protein (wtscott31/megasphaera-mjr8396c-gem), a genome-scale metabolic model of Bifidobacterium adolescentis: 4 reactions and 5 genes.

1. L-methionine methanethiol-lyase (deaminating;2-oxobutanoate-forming), EC 4.4.1.11
   H2O + L-Methionine => NH3 + MTTL + 2-Oxobutyrate  (cytosol)
   Genes: WP_003808298.1 or WP_003808765.1 or WP_021913732.1 or WP_130081990.1

2. Selenomethionine methanethiol-lyase (deaminating), EC 4.4.1.1
   H2O + Selenomethionine <=> NH3 + 2-Oxobutyrate + Methaneselenol  (cytosol)
   Genes: WP_003808298.1 or WP_003808765.1 or WP_003808927.1 or WP_021913732.1 or WP_130081990.1

3. L-methionine methanethiol-lyase, EC 4.4.1.11
   L-Methionine <=> MTTL + 2-Aminobut-2-enoate  (cytosol)
   Genes: WP_003808298.1 or WP_003808765.1 or WP_021913732.1 or WP_130081990.1

4. 2-Aminobut-2-enoate aminohydrolase (spontaneous), EC 4.4.1.1
   H2O + 2-Aminobut-2-enoate => NH3 + 2-Oxobutyrate  (cytosol)
   Genes: WP_003808298.1 or WP_003808765.1 or WP_003808927.1 or WP_021913732.1 or WP_130081990.1

Subsystem: dimethyl sulfide biosynthesis from methionine